One subsystem of EMBL GEMs Christensenella timonensis Marseille P2437, a genome-scale metabolic model of Christensenella timonensis Marseille P2437: 3 reactions and 2 genes.
The model file names no subsystems; reactions are grouped by the subsystem or pathway that their identifiers have in BiGG, VMH, KEGG or MetaCyc, so a group may be only a fragment of its pathway.

reaction | equation | compartment | EC | gene rule | PMID
2 Methylprop 2 enoyl CoA  2 Methylbut 2 enoyl CoA | H2O + Trans-2-Methylbut-2-enoyl-CoA ⇌ (S)-3-Hydroxy-2-methylbutyryl-CoA | cytosol | 4.2.1.17 | WP_066646045.1 | -
3 hydroxyacyl CoA dehydrogenase  2 Methylacetoacetyl CoA | NAD+ + (S)-3-Hydroxy-2-methylbutyryl-CoA ⇌ H+ + NADH + 2-Methyl-3-acetoacetyl-CoA | cytosol | 1.1.1.35 | - | -
2-Methylacetyl-CoA thiolase | CoA + 2-Methyl-3-acetoacetyl-CoA → Acetyl-CoA + Propanoyl-CoA | cytosol | 2.3.1.9 | WP_066647154.1 | -

Genes: WP_066646045.1, WP_066647154.1

Subsystem: Valine, leucine and isoleucine degradation